Pathway: One carbon pool by folate - Rhodococcus sp. M8-33
KEGG pathway rhoq00670
Organism: Rhodococcus sp. M8-33 (Prokaryotes > Bacteria > Actinomycetota > Rhodococcus)
Derived from the reference map by orthology, which does not show that the pathway is active here.
Only part of this genome's gene assignments is listed here.
Class: Metabolism > Metabolism of cofactors and vitamins

[Methionine degradation (module M00035, partly present)]
1) L-Methionine => S-Adenosyl-L-methionine. Orthophosphate + Diphosphate + S-Adenosyl-L-methionine <=> ATP + L-Methionine + H2O (R00177, EC 2.5.1.6). Catalysed by S-adenosylmethionine synthetase: metK (QWW98_02815).
2) S-Adenosyl-L-methionine => S-Adenosyl-L-homocysteine. S-Adenosyl-L-methionine + DNA cytosine <=> S-Adenosyl-L-homocysteine + 5-Methylcytosine in DNA (R04858, EC 2.1.1.37). Catalysed by DNA (cytosine-5)-methyltransferase 1: dcm (QWW98_19065).
3) S-Adenosyl-L-homocysteine => L-Homocysteine. S-Adenosyl-L-homocysteine + H2O <=> Adenosine + L-Homocysteine (R00192, EC 3.13.2.1). Catalysed by adenosylhomocysteinase: ahcY (QWW98_06950).
4) L-Serine + L-Homocysteine => L-Cystathionine. Reaction R01290.

[Further reactions]
Tetrahydrofolate <=> 5,10-Methylenetetrahydrofolate. 5,10-Methylenetetrahydrofolate + Glycine + H2O <=> Tetrahydrofolate + L-Serine (R00945, EC 2.1.2.1). Catalysed by glycine hydroxymethyltransferase: glyA (QWW98_25650).
5-Methyltetrahydrofolate <=> Tetrahydrofolate. 5-Methyltetrahydrofolate + L-Homocysteine <=> Tetrahydrofolate + L-Methionine (R00946, EC 2.1.1.13). Catalysed by 5-methyltetrahydrofolate--homocysteine methyltransferase: metH (QWW98_03380).
Tetrahydrofolate <=> 5,10-Methylenetetrahydrofolate. [Protein]-S8-aminomethyldihydrolipoyllysine + Tetrahydrofolate <=> Dihydrolipoylprotein + 5,10-Methylenetetrahydrofolate + Ammonia (R04125, EC 2.1.2.10). Catalysed by glycine cleavage system T protein (aminomethyltransferase): gcvT (QWW98_05345).
5,10-Methylenetetrahydrofolate <=> Tetrahydrofolate. 5,10-Methylenetetrahydrofolate + dUMP + NADPH + H+ <=> Tetrahydrofolate + dTMP + NADP+ (R06613, EC 2.1.1.148). Catalysed by thymidylate synthase (FAD): thyX (QWW98_01535).
5,10-Methylenetetrahydrofolate => 5-Methyltetrahydrofolate. 5-Methyltetrahydrofolate + NAD+ <=> 5,10-Methylenetetrahydrofolate + NADH + H+ (R07168, EC 1.5.1.54). Catalysed by methylenetetrahydrofolate reductase (NADH): metF (QWW98_05155).
5,10-Methenyltetrahydrofolate => Folinic acid. Folinic acid <=> 5,10-Methenyltetrahydrofolate + H2O (R02300, EC 2.1.2.10). Catalysed by glycine cleavage system T protein (aminomethyltransferase): gcvT.
5,10-Methenyltetrahydrofolate => Tetrahydrofolate. 5'-Phosphoribosylglycinamide + 5,10-Methenyltetrahydrofolate + H2O <=> 5'-Phosphoribosyl-N-formylglycinamide + Tetrahydrofolate (R04326, EC 2.1.2.2). Catalysed by phosphoribosylglycinamide formyltransferase 1: purN (QWW98_24395).
10-Formyltetrahydrofolate => Tetrahydrofolate. 10-Formyltetrahydrofolate + H2O <=> Formate + Tetrahydrofolate (R00944, EC 3.5.1.10). Catalysed by formyltetrahydrofolate deformylase: purU (QWW98_09325).
10-Formyltetrahydrofolate <=> Tetrahydrofolate. 10-Formyltetrahydrofolate + 5'-Phosphoribosylglycinamide <=> Tetrahydrofolate + 5'-Phosphoribosyl-N-formylglycinamide (R04325, EC 2.1.2.2). Catalysed by phosphoribosylglycinamide formyltransferase 1: purN.
10-Formyltetrahydrofolate <=> Tetrahydrofolate. 10-Formyltetrahydrofolate + 1-(5'-Phosphoribosyl)-5-amino-4-imidazolecarboxamide <=> Tetrahydrofolate + 1-(5'-Phosphoribosyl)-5-formamido-4-imidazolecarboxamide (R04560, EC 2.1.2.3). Catalysed by phosphoribosylaminoimidazolecarboxamide formyltransferase / IMP cyclohydrolase: purH (QWW98_24400).

[Other genes on the map]
gcvP (QWW98_03780): glycine cleavage system P protein (glycine dehydrogenase) [K00281; EC 1.4.4.2]
lpdA (QWW98_09640): dihydrolipoyl dehydrogenase [K00382; EC 1.8.1.4]
lpdA (QWW98_12290): dihydrolipoyl dehydrogenase [K00382; EC 1.8.1.4]
gcvH (QWW98_03805): glycine cleavage system H protein [K02437]

[Modules complete in this genome]
Glycine cleavage system (M00621)
